Pathway: Integrated stress response (ISR) signaling pathway - Moraxella catarrhalis BBH18
KEGG pathway mct04156
Organism: Moraxella catarrhalis BBH18 (Prokaryotes > Bacteria > other Gammaproteobacteria > Moraxella)
The steps and any description are KEGG's general ones. This genome's genes are matched to them by orthology.
Class: Cellular Processes > Cell growth and death

Genes
dnaK (MCR_0022): chaperone protein DnaK [K04043]
groEL (MCR_1493): chaperonin protein Cpn60 [K04077; EC 5.6.1.7]
htpG (MCR_0440): chaperone protein HtpG [K04079]
MCR_1936: tRNA-Met [K14230]
MCR_1947: tRNA-Met [K14230]
MCR_1949: tRNA-Met [K14230]
